PWY-8425 in an organism or community that the file does not name
Subsystem of GCA_025147325.1 (dienerlab/2026_strain_course), a genome-scale metabolic model of an organism or community that the file does not name. It holds 9 reactions and 1 gene.

1. (3R)-3-Hydroxyacyl-CoA:NADP+ oxidoreductase, EC 1.1.1.36
   NADP + (R)-3-Hydroxyacyl-CoA ⇌ H+ + NADPH + 3-Oxoacyl-CoA  (cytosol)
   Genes: CP102262_1_3334

2. 3_Hydroxybutyryl_CoA_reductase, EC 1.1.1.36
   NAD + M_3_Hydroxybutyryl_CoA ⇌ 2 H+ + NADH + Acetoacetyl-CoA  (cytosol)
   Genes: CP102262_1_3334

3. (R)-3-Hydroxybutanoyl-CoA:NADP+ oxidoreductase, EC 1.1.1.36
   H+ + NADPH + Acetoacetyl-CoA → NADP + (R)-3-Hydroxybutanoyl-CoA  (cytosol)
   Genes: CP102262_1_3334

4. (S)-3-Hydroxybutanoyl-CoA:NADP+ oxidoreductase, EC 1.1.1.36
   2 H+ + NADPH + Acetoacetyl-CoA → NADP + 3-Hydroxybutanoyl-CoA  (cytosol)
   Genes: CP102262_1_3334

5. (3R)-3-Hydroxyacyl-CoA:NADP+ oxidoreductase, EC 1.1.1.36
   H+ + NADPH + 3-Oxodecanoyl-CoA ⇌ NADP + (R)-Hydroxydecanoyl-CoA  (cytosol)
   Genes: CP102262_1_3334

6. (R)-Hydroxyacyl-CoA:NADP oxidoreductase, EC 1.1.1.36
   H+ + NADPH + 3-Oxododecanoyl-CoA ⇌ NADP + (R)-3-Hydroxydodecanoyl-CoA  (cytosol)
   Genes: CP102262_1_3334

7. (3R)-3-Hydroxyacyl-CoA:NADP+ oxidoreductase, EC 1.1.1.36
   H+ + NADPH + 3-Oxotetradecanoyl-CoA ⇌ NADP + (R)-3-hydroxytetradecanoyl-coa  (cytosol)
   Genes: CP102262_1_3334

8. (3R)-3-Hydroxyacyl-CoA:NADP+ oxidoreductase, EC 1.1.1.36
   H+ + NADPH + 3-Oxohexanoyl-CoA ⇌ NADP + (R)-Hydroxyhexanoyl-CoA  (cytosol)
   Genes: CP102262_1_3334

9. (3R)-3-Hydroxyacyl-CoA:NADP+ oxidoreductase, EC 1.1.1.36
   H+ + NADPH + 3-Oxooctanoyl-CoA ⇌ NADP + (R)-Hydroxyoctanoyl-CoA  (cytosol)
   Genes: CP102262_1_3334